gala-series glycosphingolipids biosynthesis in an organism or community that the file does not name
Subsystem of Mergem of draft translated to metanetx (mergem v1.1.0) (natJimenez/eukaryo_methods), a genome-scale metabolic model of an organism or community that the file does not name. It holds 4 reactions and 12 genes.
The model file names no subsystems; reactions are grouped by the subsystem or pathway that their identifiers have in BiGG, VMH, KEGG or MetaCyc, so a group may be only a fragment of its pathway.

reaction | equation | compartment | EC | gene rule | PMID
MNXR192612: ceramide β-D-galactosyltransferase | UDP-α-D-galactose + a sphingosine ceramide -> a β-D-galactosyl-N-acylsphingosine + UDP + H+ | cytosol | - | gp_EGW__ONE____TWO____ZERO____ONE____ONE______FOUR____SIX______ONE__ or gp_EGW__ZERO____FIVE____FOUR____FIVE____THREE______FOUR____SIX______ONE__ or gp_EGW__ONE____TWO____ZERO____ONE____ZERO______FOUR____SIX______ONE__ or gp_EGW__ONE____THREE____SIX____ZERO____TWO______FOUR____SIX______ONE__ or gp_EGW__ZERO____FIVE____FOUR____FIVE____ONE______FOUR____SIX______ONE__ or gp_EGW__ZERO____ZERO____ONE____NINE____ONE______FOUR____SIX______ONE__ or gp_EGW__ONE____TWO____ZERO____ONE____TWO______FOUR____SIX______ONE__ or gp_EGW__ZERO____FIVE____THREE____ONE____EIGHT______FOUR____SIX______ONE__ or gp_EGW__ZERO____FIVE____FOUR____FIVE____TWO______FOUR____SIX______ONE__ or gp_EGW__ZERO____SIX____FIVE____FOUR____ZERO______FOUR____SIX______ONE__ | -
MNXR121573: galactosylceramide α-2,3-sialyltransferase | CMP-N-acetyl-β-neuraminate + a β-D-galactosyl-N-acylsphingosine -> a ganglioside GM4 + CMP + H+ | cytosol | - | gp_EGW__ONE____TWO____FOUR____THREE____TWO______FOUR____SIX______ONE__ | -
MNXR191706: β-galactosyl-N-acylsphingosine sulfotransferase | 3'-phosphoadenylyl-sulfate + a β-D-galactosyl-N-acylsphingosine -> H+ + a galactosylceramide sulfate + adenosine 3',5'-bisphosphate | cytosol | - | gp_EGW__ONE____ZERO____EIGHT____ZERO____NINE______FOUR____SIX______ONE__ | -
MNXR153720: digalactosylceramide sulfotransferase | 3'-phosphoadenylyl-sulfate + a digalactosylceramide -> a digalactosylceramide sulfate + adenosine 3',5'-bisphosphate + H+ | cytosol | - | gp_EGW__ONE____ZERO____EIGHT____ZERO____NINE______FOUR____SIX______ONE__ | -

Genes: gp_EGW__ONE____TWO____ZERO____ONE____ONE______FOUR____SIX______ONE__, gp_EGW__ZERO____FIVE____FOUR____FIVE____THREE______FOUR____SIX______ONE__, gp_EGW__ONE____TWO____ZERO____ONE____ZERO______FOUR____SIX______ONE__, gp_EGW__ONE____THREE____SIX____ZERO____TWO______FOUR____SIX______ONE__, gp_EGW__ZERO____FIVE____FOUR____FIVE____ONE______FOUR____SIX______ONE__, gp_EGW__ZERO____ZERO____ONE____NINE____ONE______FOUR____SIX______ONE__, gp_EGW__ONE____TWO____ZERO____ONE____TWO______FOUR____SIX______ONE__, gp_EGW__ZERO____FIVE____THREE____ONE____EIGHT______FOUR____SIX______ONE__, gp_EGW__ZERO____FIVE____FOUR____FIVE____TWO______FOUR____SIX______ONE__, gp_EGW__ZERO____SIX____FIVE____FOUR____ZERO______FOUR____SIX______ONE__, gp_EGW__ONE____TWO____FOUR____THREE____TWO______FOUR____SIX______ONE__, gp_EGW__ONE____ZERO____EIGHT____ZERO____NINE______FOUR____SIX______ONE__